YL31 (AGStecher/OMM12-Resource): adenine salvage
Organism: Flavonifractor plautii
7 reactions and 2 genes.

- PRPP + Adenine -> PPi + H+ + AMP in the cytosol. AMP:diphosphate phospho-D-ribosyltransferase (EC 2.4.2.8), encoded by QQR07478_1.
- PRPP + HYXN -> PPi + H+ + IMP in the cytosol. IMP:diphosphate phospho-D-ribosyltransferase (EC 2.4.2.8), encoded by QQR07478_1.
- PRPP + Guanine -> PPi + H+ + GMP in the cytosol. GMP:diphosphate 5-phospho-alpha-D-ribosyltransferase (EC 2.4.2.8), encoded by QQR07478_1 or QQR07611_1.
- PRPP + XAN -> PPi + H+ + XMP in the cytosol. XMP:pyrophosphate phosphoribosyltransferase (EC 2.4.2.8), encoded by QQR07478_1 or QQR07611_1.
- PRPP + Mercaptopurine <-> PPi + 6-Thioinosine 5'-monophosphate in the cytosol. 6-thioinosine 5'-monophosphate:diphosphate phospho-D-ribosyltransferase (EC 2.4.2.8), encoded by QQR07478_1.
- PRPP + 6-Methylmercaptopurine -> PPi + 6-Methylthioinosine-5'-monophosphate in the cytosol. 6-methylthiopurine 5'-monophosphate ribonucleotide:diphosphate phospho-D-ribosyltransferase (EC 2.4.2.8), encoded by QQR07478_1.
- PRPP + Thioguanine <-> PPi + 6-Thioguanosine monophosphate in the cytosol. 6-thioguanosine monophosphate:diphosphate phospho-D-ribosyltransferase (EC 2.4.2.8), encoded by QQR07478_1.